Alternate Carbon Metabolism in an organism or community that the file does not name
Subsystem of ModelinRefCondition_hgbam_c (bgoli/cbmpy-dev), a genome-scale metabolic model of an organism or community that the file does not name. It holds 19 reactions.
The model file names no subsystems; reactions are grouped by the subsystem or pathway that their identifiers have in BiGG, VMH, KEGG or MetaCyc, so a group may be only a fragment of its pathway.

1. UDPglucose--hexose-1-phosphate uridylyltransferase, EC 2.7.7.12
   alpha-D-Galactose 1-phosphate + UDPglucose <=> UDPgalactose + D-Glucose 1-phosphate  (cytosol)

2. phosphoglucomutase, EC 5.4.2.2, 5.4.2.5, 5.4.2.8
   D-Glucose 1-phosphate <=> D-Glucose 6-phosphate  (cytosol)

3. UDPglucose 4-epimerase, EC 5.1.3.2
   UDPglucose <=> UDPgalactose  (cytosol)

4. lacaldehyde reductase (S-propane-1,2-diol forming), EC 1.1.1.77
   H+ + Nicotinamide adenine dinucleotide - reduced + L-Lactaldehyde <=> Nicotinamide adenine dinucleotide + (S)-Propane-1,2-diol  (cytosol)

5. D-fructokinase // D-fructose(D-mannose)kinase // fructokinase // fructokinase (phosphorylating), EC 2.7.1.1, 2.7.1.4
   ATP + D-Fructose => ADP + H+ + D-Fructose 6-phosphate  (cytosol)

6. mannose-6-phosphate isomerase, EC 5.3.1.8
   D-Mannose 6-phosphate <=> D-Fructose 6-phosphate  (cytosol)

7. phosphopentomutase, EC 5.4.2, 5.4.2.2, 5.4.2.7
   alpha-D-Ribose 1-phosphate <=> alpha-D-Ribose 5-phosphate  (cytosol)

8. Phosphoglycolate phosphatase, EC 3.1.3.18
   H2O + 2-Phosphoglycolate => Phosphate + Glycolate  (cytosol)

9. phosphomannomutase, EC 5.4.2.8
   D-Mannose 1-phosphate <=> D-Mannose 6-phosphate  (cytosol)

10. Deoxyribokinase, EC 2.7.1.15
   ATP + Deoxyribose => ADP + H+ + 2-Deoxy-D-ribose 5-phosphate  (cytosol)

11. deoxyribose-phosphate aldolase, EC 4.1.2.4
   2-Deoxy-D-ribose 5-phosphate => Acetaldehyde + Glyceraldehyde 3-phosphate  (cytosol)

12. alcohol dehydrogenase (glycerol), EC 1.1.1.21, 1.1.1.72
   H+ + Nicotinamide adenine dinucleotide - reduced + D-Glyceraldehyde <=> Nicotinamide adenine dinucleotide + Glycerol  (cytosol)

13. Glycerol dehydrogenase, EC 1.1.1.6
   Nicotinamide adenine dinucleotide + Glycerol => H+ + Nicotinamide adenine dinucleotide - reduced + Dihydroxyacetone  (cytosol)

14. glycerol kinase, EC 2.7.1.30
   ATP + Glycerol => ADP + H+ + Glycerol 3-phosphate  (cytosol)

15. glycerol-3-phosphate dehydrogenase (NAD), EC 1.1.1.94
   Nicotinamide adenine dinucleotide + Glycerol 3-phosphate <=> H+ + Nicotinamide adenine dinucleotide - reduced + Dihydroxyacetone phosphate  (cytosol)

16. Phosphofructokinase (2), EC 2.7.1.11, 2.7.1.144, 2.7.1.56
   ATP + D-Tagatose 6-phosphate => ADP + H+ + D-Tagatose 1,6-biphosphate  (cytosol)

17. Cytidine hydrolase, EC 3.2.2.3, 3.2.2.8
   H2O + Cytidine => Cytosine + D-Ribose  (cytosol)

18. ribokinase, EC 2.7.1.15
   ATP + D-Ribose => ADP + H+ + alpha-D-Ribose 5-phosphate  (cytosol)

19. tartronate semialdehyde reductase, EC 1.1.1, 1.1.1.60
   H+ + Nicotinamide adenine dinucleotide - reduced + 2-Hydroxy-3-oxopropanoate <=> Nicotinamide adenine dinucleotide + (R)-Glycerate  (cytosol)